Lactobacillus rhamnosus strain P4 (Tjmoutinho/Lactobacillus): Citrate cycle (TCA cycle)
Organism: Lacticaseibacillus rhamnosus
3 reactions and 2 genes.
The model file names no subsystems; reactions are grouped by the subsystem or pathway that their identifiers have in BiGG, VMH, KEGG or MetaCyc, so a group may be only a fragment of its pathway.

1. (S)-malate hydro-lyase (fumarate-forming) (rxn00799_c), EC 4.2.1.2
   L-Malate <=> H2O + Fumarate  (cytosol)
   Genes: 47715_._330_._peg_._672

2. 3-Carboxy-1-hydroxypropyl-ThPP:lipoamde (rxn02376_c), EC 1.2.4.2
   Lipoamide + 3-Carboxy-1-hydroxypropyl-ThPP <=> TPP + S-Succinyldihydrolipoamide  (cytosol)
   Genes: 47715_._330_._peg_._12

3. 2-Oxoglutarate:Thiamin diphosphate 2-oxidoreductase(decarboxylating (rxn00441_c), EC 1.2.4.2
   2-Oxoglutarate + TPP + H+ => CO2 + 3-Carboxy-1-hydroxypropyl-ThPP  (cytosol)
   Genes: 47715_._330_._peg_._12

Genes: 47715_._330_._peg_._12, 47715_._330_._peg_._672